One subsystem of AAA028E20 (celawson87/reverseEcology), a genome-scale metabolic model of an organism or community that the file does not name: 4 reactions and 4 genes.
The model file names no subsystems; reactions are grouped by the subsystem or pathway that their identifiers have in BiGG, VMH, KEGG or MetaCyc, so a group may be only a fragment of its pathway.

- LL-2,6-Diaminopimelate <-> meso-2,6-Diaminopimelate in the cytosol. LL-2,6-Diaminoheptanedioate 2-epimerase (EC 5.1.1.7), encoded by AAA028E20_CDS_802.
- ATP + meso-2,6-Diaminopimelate + UDP-N-acetylmuramoyl-L-alanyl-D-glutamate -> ADP + Phosphate + H+ + UDP-N-acetylmuramoyl-L-alanyl-D-gamma-glutamyl-meso-2-6-diaminopimelate in the cytosol. UDP-N-acetylmuramoyl-L-alanyl-D-glutamate:meso-2,6- (EC 6.3.2.13), encoded by AAA028E20_CDS_228.
- ATP + Ala-Ala + UDP-N-acetylmuramoyl-L-alanyl-D-gamma-glutamyl-meso-2-6-diaminopimelate -> ADP + Phosphate + H+ + UDP-N-acetylmuramoyl-L-alanyl-D-glutamyl-6-carboxy-L-lysyl-D-alanyl- D-alanine in the cytosol. UDP-N-acetylmuramoyl-L-alanyl-D-glutamyl-meso-2,6- (EC 6.3.2.10, 6.3.2.15), encoded by AAA028E20_CDS_229.
- H+ + meso-2,6-Diaminopimelate -> CO2 + L-Lysine in the cytosol. meso-2,6-Diaminoheptanedioate carboxy-lyase (EC 4.1.1.20), encoded by AAA028E20_CDS_132.

Subsystem: Lysine biosynthesis